Methane metabolism - Streptococcus agalactiae 138P
KEGG pathway sagp00680
Organism: Streptococcus agalactiae 138P (Prokaryotes > Bacteria > Bacilli > Streptococcus)
The steps and any description are KEGG's general ones. This genome's genes are matched to them by orthology.
Class: Metabolism > Energy metabolism

Methane is metabolized principally by methanotrophs and methanogens in the global carbon cycle. Methanotrophs consume methane as the only source of carbon, while methanogens produce methane as a metabolic byproduct. Methylotrophs, which are microorganisms that can obtain energy for growth by oxidizing one-carbon compounds, such as methanol and methane, are situated between methanotrophs and methanogens. Methanogens can obtain energy for growth by converting a limited number of substrates to methane under anaerobic conditions. Three types of methanogenic pathways are known: CO2 to methane, methanol to methane, and acetate to methane. Methanogens use 2-mercaptoethanesulfonate (CoM; coenzyme M) as the terminal methyl carrier in methanogenesis and have four enzymes for CoM biosynthesis. Coenzyme B-Coenzyme M heterodisulfide reductase (Hdr), requiring for the final reaction steps of methanogenic pathway, is divided into two types: cytoplasmic HdrABC in most methanogens and membrane-bound HdrED in Methanosarcina species. In methanotrophs and methyltrophs methane is oxidized to form formaldehyde, which is at the diverging point for further oxidation to CO2 for energy source and assimilation for biosynthesis. There are three pathways that convert formaldehyde to C2 or C3 compounds: serine pathway, ribulose monophosphate pathway, and xylulose monophosphate pathway. The first two pathways are found in prokaryotes and the third is found in yeast. As a special case of methylotrophs, various amines can be used as carbon sources in trimethylamine metabolism.

Serine biosynthesis, glycerate-3P => serine (module M00020, complete in this genome)
1) 3-Phospho-D-glycerate => 3-Phosphonooxypyruvate. 3-Phospho-D-glycerate + NAD+ <=> 3-Phosphonooxypyruvate + NADH + H+ (R01513, EC 1.1.1.95). Catalysed by D-3-phosphoglycerate dehydrogenase / 2-oxoglutarate reductase: V193_06975.
2) 3-Phosphonooxypyruvate => O-Phospho-L-serine. O-Phospho-L-serine + 2-Oxoglutarate <=> 3-Phosphonooxypyruvate + L-Glutamate (R04173, EC 2.6.1.52). Catalysed by phosphoserine aminotransferase: V193_06985.
3) O-Phospho-L-serine => L-Serine. O-Phospho-L-serine + H2O <=> L-Serine + Orthophosphate (R00582, EC 3.1.3.3). Catalysed by phosphoserine phosphatase: V193_03025.

Formaldehyde assimilation, ribulose monophosphate pathway (module M00345, partly present)
1) D-Ribulose 5-phosphate + Formaldehyde => D-arabino-Hex-3-ulose 6-phosphate. Reaction R05338. No gene is listed for this step.
2) D-arabino-Hex-3-ulose 6-phosphate => D-Fructose 6-phosphate. Reaction R05339. No gene is listed for this step.
3) D-Fructose 6-phosphate => D-Fructose 1,6-bisphosphate. ATP + D-Fructose 6-phosphate <=> ADP + D-Fructose 1,6-bisphosphate (R00756, EC 2.7.1.11). Catalysed by 6-phosphofructokinase 1: V193_04350.
4) D-Fructose 1,6-bisphosphate <=> D-Glyceraldehyde 3-phosphate. D-Fructose 1,6-bisphosphate <=> Glycerone phosphate + D-Glyceraldehyde 3-phosphate (R01068, EC 4.1.2.13). Catalysed by fructose-bisphosphate aldolase, class II: V193_01695.

Further reactions
Glycine => L-Serine. 5,10-Methylenetetrahydrofolate + Glycine + H2O <=> Tetrahydrofolate + L-Serine (R00945, EC 2.1.2.1). Catalysed by glycine hydroxymethyltransferase: V193_03090, glyA (V193_04915).
2-Phospho-D-glycerate <=> Phosphoenolpyruvate. 2-Phospho-D-glycerate <=> Phosphoenolpyruvate + H2O (R00658, EC 4.2.1.11). Catalysed by enolase 1/2/3: V193_03040.
Phosphoenolpyruvate => Oxaloacetate. Orthophosphate + Oxaloacetate <=> H2O + Phosphoenolpyruvate + CO2 (R00345, EC 4.1.1.31). Catalysed by phosphoenolpyruvate carboxylase: V193_03580.
Acetate <=> Acetyl phosphate. ATP + Acetate <=> ADP + Acetyl phosphate (R00315, EC 2.7.2.1). Catalysed by acetate kinase: V193_01920.
D-Fructose 1,6-bisphosphate => D-Fructose 6-phosphate. D-Fructose 1,6-bisphosphate + H2O <=> D-Fructose 6-phosphate + Orthophosphate (R00762, EC 3.1.3.11). Catalysed by fructose-1,6-bisphosphatase III: V193_02870.
L-Serine => 5,10-Methylenetetrahydromethanopterin. L-Serine + 5,6,7,8-Tetrahydromethanopterin <=> 5,10-Methylenetetrahydromethanopterin + Glycine + H2O (R09099, EC 2.1.2.1). Catalysed by glycine hydroxymethyltransferase: V193_03090, glyA.
2-Phospho-D-glycerate <=> 3-Phospho-D-glycerate (R01518, EC 5.4.2.11). Catalysed by 2,3-bisphosphoglycerate-dependent phosphoglycerate mutase: V193_03600.

Modules complete in this genome
Serine biosynthesis, glycerate-3P => serine (M00020)
